formate assimilation into 5,10-methylenetetrahydrofolate in Bifidobacterium adolescentis
Subsystem of protein (wtscott31/megasphaera-mjr8396c-gem), a genome-scale metabolic model of Bifidobacterium adolescentis. It holds 3 reactions and 2 genes.

1. Formate:tetrahydrofolate ligase (ADP-forming) (rxn00690_c0), EC 6.3.4.3
   ATP + Formate + Tetrahydrofolate -> Phosphate + ADP + 10-Formyltetrahydrofolate  (cytosol)
   Genes: WP_034984144.1

2. 5,10-Methenyltetrahydrofolate 5-hydrolase(decyclizing) (rxn01211_c0), EC 3.5.4.9
   H2O + 5-10-Methenyltetrahydrofolate <-> H+ + 10-Formyltetrahydrofolate  (cytosol)
   Genes: WP_021913626.1

3. 5,10-methylenetetrahydrofolate:NADP+ oxidoreductase (rxn00907_c0), EC 1.5.1.5
   NADP + 5-10-Methylenetetrahydrofolate <-> NADPH + 5-10-Methenyltetrahydrofolate  (cytosol)
   Genes: WP_021913626.1

Genes: WP_034984144.1, WP_021913626.1